A KEGG organism pathway
Organism: Aedoeadaptatus ivorii (Prokaryotes > Bacteria > other Bacillota > Aedoeadaptatus)
Derived from the reference map by orthology, which does not show that the pathway is active here.

## Reactions
  Hexanoyl-CoA => trans-Hex-2-enoyl-CoA. Hexanoyl-CoA + FAD <=> trans-Hex-2-enoyl-CoA + FADH2 (R04751, EC 1.3.8.1). Catalysed by butyryl-CoA dehydrogenase: NCTC13079_01051.
  3-Oxohexanoyl-CoA <=> Butanoyl-CoA + Acetyl-CoA. Acetyl-CoA + Butanoyl-CoA <=> CoA + 3-Oxohexanoyl-CoA (R01177, EC 2.3.1.9). Catalysed by acetyl-CoA C-acetyltransferase: thlA (NCTC13079_01505).
  Butanoyl-CoA <=> Crotonoyl-CoA. Butanoyl-CoA + FAD <=> FADH2 + Crotonoyl-CoA (R01175, EC 1.3.8.1). Catalysed by butyryl-CoA dehydrogenase: NCTC13079_01051.
  Acetoacetyl-CoA <=> Acetyl-CoA. 2 Acetyl-CoA <=> CoA + Acetoacetyl-CoA (R00238, EC 2.3.1.9). Catalysed by acetyl-CoA C-acetyltransferase: thlA.

Name of this pathway: Fatty acid metabolism - Aedoeadaptatus ivorii
KEGG pathway piv01212
Class: Pathway map
